16bestgem Ectocarpus sp6 SP: ubiquinol-8 biosynthesis (prokaryotic)
Organism: Ectocarpus
4 reactions and 6 genes.

- S-adenosyl-L-methionine + 3-(all-trans-octaprenyl)benzene-1,2-diol -> H+ + 2-methoxy-6-(all-trans-octaprenyl)phenol + S-adenosyl-L-homocysteine in the cytosol. 2-octaprenyl-6-hydroxyphenyl methylase, encoded by Ecto_sp6_S_contig26_7869_1.
- S-adenosyl-L-methionine + 2-methoxy-6-all trans-octaprenyl-1,4-benzoquinol -> H+ + S-adenosyl-L-homocysteine + 6-methoxy-3-methyl-2-all-trans-octaprenyl-1,4-benzoquinol in the cytosol. 2-Octaprenyl-6-methoxy-benzoquinol methylase, encoded by Ecto_sp6_S_contig144_3789_1.
- all-trans-octaprenyl diphosphate + 4-Hydroxybenzoate -> 4-hydroxy-3-octaprenylbenzoate + diphosphate in the cytosol. Hydroxybenzoate octaprenyltransferase, encoded by (Ecto_sp6_S_contig45_12463_1) or (Ecto_sp6_S_contig45_12464_1) or (Ecto_sp6_S_contig7_16098_1) or (Ecto_sp6_S_contig7_16099_1).
- S-adenosyl-L-methionine + 3-demethylubiquinol-8 -> H+ + ubiquinol-8 + S-adenosyl-L-homocysteine in the cytosol. 3-Dimethylubiquinonol 3-methyltransferase, encoded by Ecto_sp6_S_contig26_7869_1.

Genes: Ecto_sp6_S_contig26_7869_1, Ecto_sp6_S_contig144_3789_1, Ecto_sp6_S_contig45_12463_1, Ecto_sp6_S_contig45_12464_1, Ecto_sp6_S_contig7_16098_1, Ecto_sp6_S_contig7_16099_1